Cardiolipin Biosynthesis CL(8:0/i-14:0/18:0/21:0) (SMP0386575)

Organism: Homo sapiens
Category: Metabolite Pathway / Metabolic

Description:
Cardiolipin (CL) is an important component of the inner mitochondrial membrane where it constitutes about 20% of the total lipid composition. It is essential for the optimal function of numerous enzymes that are involved in mitochondrial energy metabolism (Wikipedia). Cardiolipin biosynthesis occurs mainly in the mitochondria, but there also exists an alternative synthesis route for CDP-diacylglycerol that takes place in the endoplasmic reticulum. This second route may supplement this pathway. All membrane-localized enzymes are coloured dark green in the image. First, dihydroxyacetone phosphate (or glycerone phosphate) from glycolysis is used by the cytosolic enzyme glycerol-3-phosphate dehydrogenase [NAD(+)] to synthesize sn-glycerol 3-phosphate. Second, the mitochondrial outer membrane enzyme glycerol-3-phosphate acyltransferase esterifies an acyl-group to the sn-1 position of sn-glycerol 3-phosphate to form 1-acyl-sn-glycerol 3-phosphate (lysophosphatidic acid or LPA). Third, the enzyme 1-acyl-sn-glycerol-3-phosphate acyltransferase converts LPA into phosphatidic acid (PA or 1,2-diacyl-sn-glycerol 3-phosphate) by esterifying an acyl-group to the sn-2 position of the glycerol backbone. PA is then transferred to the inner mitochondrial membrane to continue cardiolipin synthesis. Fourth, magnesium-dependent phosphatidate cytidylyltransferase catalyzes the conversion of PA into CDP-diacylglycerol. Fifth, CDP-diacylglycerol--glycerol-3-phosphate 3-phosphatidyltransferase synthesizes phosphatidylglycerophosphate (PGP). Sixth, phosphatidylglycerophosphatase and protein-tyrosine phosphatase dephosphorylates PGP to form phosphatidylglycerol (PG). Last, cardiolipin synthase catalyzes the synthesis of cardiolipin by transferring a phosphatidyl group from a second CDP-diacylglycerol to PG. It requires a divalent metal cation cofactor.

Reactions among these elements:
1. Dihydroxyacetone phosphate + NADH => Glycerol 3-phosphate + NAD; catalysed by Glycerol-3-phosphate dehydrogenase [NAD(+)], cytoplasmic (GPD1)
2. Octanoyl-CoA + Glycerol 3-phosphate => Coenzyme A + LysoPA(8:0/0:0); catalysed by Glycerol-3-phosphate acyltransferase (GPAM)
3. LysoPA(8:0/0:0) + Isotetradecanoyl-CoA => Coenzyme A + PA(8:0/i-14:0); catalysed by 1-Acyl-sn-glycerol-3-phosphate acyltransferase epsilon

Proteins:
Glycerol-3-phosphate dehydrogenase [NAD(+)], cytoplasmic (GPD1, P21695); 1-Acyl-sn-glycerol-3-phosphate acyltransferase epsilon (AGPAT5, Q9NUQ2); Phosphatidate cytidylyltransferase 2 (CDS2, O95674); CDP-diacylglycerol--glycerol-3-phosphate 3-phosphatidyltransferase, mitochondrial (PGS1, Q32NB8); Phosphatidylglycerophosphatase and protein-tyrosine phosphatase 1 (PTPMT1, Q8WUK0); Cardiolipin synthase (CRLS1, Q9UJA2); Glycerol-3-phosphate acyltransferase

Genes in the diagram:
GPAM

Metabolites:
Coenzyme A; Cytidine monophosphate; Cytidine triphosphate; Dihydroxyacetone phosphate; Glycerol 3-phosphate; Hydrogen Ion; Isotetradecanoyl-CoA; LysoPA(8:0/0:0); NAD; NADH; Octanoyl-CoA; PA(8:0/i-14:0); PG(16:0/16:0); Phosphate; Pyrophosphate; Water

References:
PMID 16678169, PMID 21173190, PMID 22409430, PMID 18238778, PMID 16460752, PMID 24549054, PMID 7772607, PMID 14702039, PMID 17974005